glycolysis V (Pyrococcus) in Intestinibacter bartlettii DSM 16795
Subsystem of Generated by homology with MetaCyc database (JunGeng/Microbiota-D3), a genome-scale metabolic model of Intestinibacter bartlettii DSM 16795. It holds 6 reactions and 9 genes.

1. fructose-bisphosphate aldolase;fructose-1,6-bisphosphate aldolase;D-fructose-1,6-bisphosphate D-glyceraldehyde-3-phosphate-lyase (glycerone-phosphate-forming);fructose bisphosphate aldolase;D-fructose 1,6-bisphosphate aldolase (F16ALDOLASE-RXN), EC 4.1.2.13
   beta-D-fructose 1,6-bisphosphate <-> glycerone phosphate + D-glyceraldehyde 3-phosphate  (system)
   Genes: fba

2. triose phosphate isomerase;D-glyceraldehyde-3-phosphate aldose-ketose-isomerase;triosephosphate isomerase;triose-phosphate isomerase (TRIOSEPISOMERIZATION-RXN), EC 5.3.1.1
   D-glyceraldehyde 3-phosphate <-> glycerone phosphate  (system)
   Genes: NQ514_RS03685 or tpiA or NQ514_RS10105

3. 2,3-bisphosphoglycerate-independent phosphoglycerate mutase;2,3-bisphosphoglycerate-dependent phosphoglycerate mutase;cofactor-independent phosphoglycerate mutase (3PGAREARR-RXN), EC 5.4.2.12
   2-phospho-D-glycerate <-> 3-phospho-D-glycerate  (system)
   Genes: gpmI or NQ514_RS08020

4. enolase;phosphoglycerate enolase;phosphopyruvate hydratase (2PGADEHYDRAT-RXN), EC 4.2.1.11
   2-phospho-D-glycerate <-> phosphoenolpyruvate + H2O  (system)
   Genes: eno

5. pyruvate kinase (PEPDEPHOS-RXN), EC 2.7.1.40
   ADP + phosphoenolpyruvate + H+ -> ATP + pyruvate  (system)
   Genes: pyk

6. phosphohexose isomerase;phosphoglucose isomerase;glucose-6-phosphate isomerase;Glucose-6-phosphate isomerase;glucose 6-phosphate isomerase (PGLUCISOM-RXN), EC 5.3.1.9
   D-glucose-6-phosphate <-> beta-D-fructofuranose 6-phosphate  (system)
   Genes: NQ514_RS03375

Genes: fba, gpmI, NQ514_RS08020, eno, NQ514_RS03685, tpiA, NQ514_RS10105, NQ514_RS03375, pyk